. (ModelSEED/MicrobiomeNotebooks): methanofuran biosynthesis
Organism: Ruminococcus bromii
6 reactions.
The model file names no subsystems; reactions are grouped by the subsystem or pathway that their identifiers have in BiGG, VMH, KEGG or MetaCyc, so a group may be only a fragment of its pathway.

reaction | equation | compartment | EC | gene rule | PMID
rxn43971_c0 | 2 Glyceraldehyde3-phosphate => (4-formyl-2-furyl)methyl phosphate + 2 H2O + Phosphate | cytosol | 4.2.3.153 | - | -
rxn47122_c0 | L-Alanine + (4-formyl-2-furyl)methyl phosphate => 2-methylamine-furan phosphate + Pyruvate | cytosol | 2.6.1.108 | - | -
rxn48557_c0 | ATP + H+ + 2-methylamine-furan phosphate => 5-(aminomethyl)-3-furanmethanol diphosphate + ADP | cytosol | 2.7.4.31 | - | -
rxn41725_c0 | (2S)-2-azaniumyl-5-{[2-(4-hydroxyphenyl)ethyl]amino}-5-oxopentanoate + 5-(aminomethyl)-3-furanmethanol diphosphate => PPi + H+ + (2S)-2-azaniumyl-5-{[2-(4-{[5-(azaniumylmethyl)furan-3-yl]methoxy}phenyl)ethyl]amino}-5-oxopentanoate | cytosol | 2.5.1.131 | - | -
rxn42902_c0 | (2S)-2-azaniumyl-5-{[2-(4-{[5-(azaniumylmethyl)furan-3-yl]methoxy}phenyl)ethyl]amino}-5-oxopentanoate + 2 L-Glutamate => 2 H2O + methanofuran b | cytosol | - | - | -
rxn47516_c0 | ATP + L-Glutamate + Tyramine => (2S)-2-azaniumyl-5-{[2-(4-hydroxyphenyl)ethyl]amino}-5-oxopentanoate + ADP + Phosphate + H+ | cytosol | 6.3.4.24 | - | -